ecoli (jotech/gapseq): ethanol degradation II
Organism: an organism or community that the file does not name
44 reactions and 22 genes.

1. 2,5-dioxopentanoate:NADP+ 5-oxidoreductase (rxn00196_c0), EC 1.2.1.3
   H2O + NADP + 2,5-Dioxopentanoate ⇌ 2 H+ + NADPH + 2-Oxoglutarate  (cytosol)
   Genes: NP_414846.1 or NP_415757.1 or NP_415816.1 or NP_415903.4 or NP_415933.1 or NP_415961.1 or NP_416042.2 or NP_417147.1 or NP_418045.4

2. Ethanol:NAD+ oxidoreductase (rxn00543_c0), EC 1.1.1.1
   NAD + Ethanol ⇌ H+ + NADH + Acetaldehyde  (cytosol)
   Genes: NP_414890.1 or NP_415141.1 or NP_415757.1 or NP_415995.4 or NP_416948.4 or NP_417279.2 or YP_026233.1

3. Acetaldehyde:NAD+ oxidoreductase (rxn00506_c0), EC 1.2.1.5
   H2O + NAD + Acetaldehyde → 2 H+ + NADH + Acetate  (cytosol)
   Genes: NP_414846.1 or NP_415757.1 or NP_415816.1 or NP_415903.4 or NP_415933.1 or NP_415961.1 or NP_416042.2 or NP_417147.1 or NP_418045.4

4. Acetate:CoA ligase (AMP-forming) (rxn00175_c0), EC 6.2.1.1
   ATP + CoA + Acetate → PPi + H+ + AMP + Acetyl-CoA  (cytosol)
   Genes: NP_414869.1 or NP_418493.1

5. ATP:acetate adenylyltransferase (rxn00226_c0), EC 6.2.1.1
   ATP + Acetate → PPi + Acetyl adenylate  (cytosol)
   Genes: NP_414869.1 or NP_418493.1

6. acetyl adenylate:CoA acetyltransferase (rxn00176_c0), EC 6.2.1.1
   CoA + Acetyl adenylate → H+ + AMP + Acetyl-CoA  (cytosol)
   Genes: NP_414869.1 or NP_418493.1

7. 3-aminopropanal:NAD+ oxidoreductase (rxn00653_c0), EC 1.2.1.19
   2 H+ + NADH + beta-Alanine ⇌ H2O + NAD + 3-Aminopropanal  (cytosol)
   Genes: NP_414846.1 or NP_415757.1 or NP_415816.1 or NP_415903.4 or NP_415933.1 or NP_415961.1 or NP_416042.2 or NP_417147.1 or NP_418045.4

8. Glycerol:NAD+ oxidoreductase (rxn00763_c0), EC 1.1.1.1
   NAD + Glycerol ⇌ H+ + NADH + D-Glyceraldehyde  (cytosol)
   Genes: NP_414743.1 or NP_414890.1 or NP_414953.2 or NP_415141.1 or NP_415757.1 or NP_415995.4 or NP_416295.1 or NP_416948.4 or NP_417279.2 or NP_417474.1 or NP_417485.4 or YP_026233.1

9. D-Glyceraldehyde:NAD+ oxidoreductase (rxn01286_c0), EC 1.2.1.3
   H2O + NAD + D-Glyceraldehyde → 2 H+ + NADH + Glycerate  (cytosol)
   Genes: NP_414846.1 or NP_415757.1 or NP_415816.1 or NP_415903.4 or NP_415933.1 or NP_415961.1 or NP_416042.2 or NP_417147.1 or NP_418045.4

10. 4-Aminobutyraldehyde:NAD+ oxidoreductase (rxn01459_c0), EC 1.2.1.3
   H2O + NADP + 4-Aminobutanal → 2 H+ + NADPH + GABA  (cytosol)
   Genes: NP_414846.1 or NP_415757.1 or NP_415816.1 or NP_415903.4 or NP_415933.1 or NP_415961.1 or NP_416042.2 or NP_417147.1 or NP_418045.4

11. Retinol:NAD+ oxidoreductase (rxn01530_c0), EC 1.1.1.1
   NAD + Retinol ⇌ H+ + NADH + Retinal  (cytosol)
   Genes: NP_414890.1 or NP_415141.1 or NP_415757.1 or NP_415995.4 or NP_416948.4 or NP_417279.2 or YP_026233.1

12. (R)-Mevalonate:NAD+ oxidoreductase (rxn01608_c0), EC 1.1.1.1
   NADH + Mevaldate → NAD + Mevalonic acid  (cytosol)
   Genes: NP_414890.1 or NP_415141.1 or NP_415757.1 or NP_415995.4 or NP_416948.4 or NP_417279.2 or YP_026233.1

13. Propane-1,3-diol:NAD+ 1-oxidoreductase (rxn01710_c0), EC 1.1.1.1
   H+ + NADH + Propanal ⇌ NAD + Optal  (cytosol)
   Genes: NP_414890.1 or NP_415141.1 or NP_415757.1 or NP_415995.4 or NP_416948.4 or NP_417279.2 or YP_026233.1

14. 4-aminobutanal:NAD+ 1-oxidoreductase (rxn01851_c0), EC 1.2.1.19
   H2O + NAD + 4-Aminobutanal → 2 H+ + NADH + GABA  (cytosol)
   Genes: NP_414846.1 or NP_415757.1 or NP_415816.1 or NP_415903.4 or NP_415933.1 or NP_415961.1 or NP_416042.2 or NP_417147.1 or NP_418045.4

15. Phenylethylalcohol:NAD+ oxidoreductase (rxn01902_c0), EC 1.1.1.1
   NAD + 2-phenylethanol ⇌ H+ + NADH + alpha-Tolualdehyde  (cytosol)
   Genes: NP_414890.1 or NP_415141.1 or NP_415757.1 or NP_415995.4 or NP_416948.4 or NP_417279.2 or YP_026233.1

16. Indole-3-acetaldehyde:NAD+ oxidoreductase (rxn01937_c0), EC 1.2.1.3
   H2O + NAD + Indoleacetaldehyde ⇌ 2 H+ + NADH + Indoleacetate  (cytosol)
   Genes: NP_414846.1 or NP_415757.1 or NP_415816.1 or NP_415903.4 or NP_415933.1 or NP_415961.1 or NP_416042.2 or NP_417147.1 or NP_418045.4

17. 2-Propyn-1-al:NAD+ oxidoreductase (rxn02106_c0), EC 1.2.1.3
   H2O + NAD + 2-Propyn-1-al ⇌ 2 H+ + NADH + Propynoate  (cytosol)
   Genes: NP_414846.1 or NP_415757.1 or NP_415816.1 or NP_415903.4 or NP_415933.1 or NP_415961.1 or NP_416042.2 or NP_417147.1 or NP_418045.4

18. D-Glucuronolactone:NAD+ oxidoreductase (rxn02122_c0), EC 1.2.1.3
   2 H2O + NAD + Glucurone → 3 H+ + NADH + D-Glucarate  (cytosol)
   Genes: NP_414846.1 or NP_415757.1 or NP_415816.1 or NP_415903.4 or NP_415933.1 or NP_415961.1 or NP_416042.2 or NP_417147.1 or NP_418045.4

19. 4-Trimethylammoniobutanal:NAD+ 1-oxidoreductase (rxn02350_c0), EC 1.2.1.3
   H2O + NAD + 4-Trimethylammoniobutanal ⇌ 2 H+ + NADH + gamma-butyrobetaine  (cytosol)
   Genes: NP_414846.1 or NP_415757.1 or NP_415816.1 or NP_415903.4 or NP_415933.1 or NP_415961.1 or NP_416042.2 or NP_417147.1 or NP_418045.4

20. 3,4-Dihydroxyphenylacetaldehyde:NAD+ oxidoreductase (rxn02364_c0), EC 1.2.1.5
   H2O + NAD + Protocatechuatealdehyde ⇌ 2 H+ + NADH + Homoprotocatechuate  (cytosol)
   Genes: NP_414846.1 or NP_415757.1 or NP_415816.1 or NP_415903.4 or NP_415933.1 or NP_415961.1 or NP_416042.2 or NP_417147.1 or NP_418045.4

21. (S)-Methylmalonate semialdehyde:NAD+ oxidoreductase (rxn02729_c0), EC 1.2.1.3
   H2O + NAD + 3-Oxo-2-methylpropanoate ⇌ 2 H+ + NADH + Methylmalonate  (cytosol)
   Genes: NP_414846.1 or NP_415757.1 or NP_415816.1 or NP_415903.4 or NP_415933.1 or NP_415961.1 or NP_416042.2 or NP_417147.1 or NP_418045.4

22. Imidazole acetaldehyde:NAD+ oxidoreductase (rxn02853_c0), EC 1.2.1.3
   H2O + NAD + Imidazole acetaldehyde ⇌ 2 H+ + NADH + 4-Imidazoleacetate  (cytosol)
   Genes: NP_414846.1 or NP_415757.1 or NP_415816.1 or NP_415903.4 or NP_415933.1 or NP_415961.1 or NP_416042.2 or NP_417147.1 or NP_418045.4

23. 4-Hydroxyphenylethanol:NAD+ oxidoreductase (rxn02996_c0), EC 1.1.1.1
   NAD + Tyrosol ⇌ H+ + NADH + 4-Hydroxyphenylacetaldehyde  (cytosol)
   Genes: NP_414890.1 or NP_415141.1 or NP_415757.1 or NP_415995.4 or NP_416948.4 or NP_417279.2 or YP_026233.1

24. rxn03282 (rxn03282_c0), EC 1.1.1.1
   NAD + 5beta-Cholestane-3alpha,7alpha,26-triol ⇌ H+ + NADH + 3alpha,7alpha-Dihydroxy-5beta-cholestan-26-al  (cytosol)
   Genes: NP_414890.1 or NP_415141.1 or NP_415757.1 or NP_415995.4 or NP_416948.4 or NP_417279.2 or YP_026233.1

25. 3alpha,7alpha-Dihydroxy-5beta-cholestan-26-al:NAD+ oxidoreductase (rxn03106_c0), EC 1.2.1.3
   H2O + NAD + 3alpha,7alpha-Dihydroxy-5beta-cholestan-26-al ⇌ 2 H+ + NADH + 3alpha,7alpha-Dihydroxy-5beta-cholestanate  (cytosol)
   Genes: NP_414846.1 or NP_415757.1 or NP_415816.1 or NP_415903.4 or NP_415933.1 or NP_415961.1 or NP_416042.2 or NP_417147.1 or NP_418045.4

26. 3,4-Dihydroxyphenylethyleneglycol:NAD+ oxidoreductase (rxn03333_c0), EC 1.1.1.1
   NAD + 3,4-Dihydroxyphenylethyleneglycol ⇌ H+ + NADH + 3,4-Dihydroxymandelaldehyde  (cytosol)
   Genes: NP_414890.1 or NP_415141.1 or NP_415757.1 or NP_415995.4 or NP_416948.4 or NP_417279.2 or YP_026233.1

27. 3,4-Dihydroxymandelaldehyde:NAD+ oxidoreductase (rxn03335_c0), EC 1.2.1.5
   H2O + NAD + 3,4-Dihydroxymandelaldehyde ⇌ 2 H+ + NADH + Dihydroxymandelic acid  (cytosol)
   Genes: NP_414846.1 or NP_415757.1 or NP_415816.1 or NP_415903.4 or NP_415933.1 or NP_415961.1 or NP_416042.2 or NP_417147.1 or NP_418045.4

28. 3-Methoxy-4-hydroxyphenylglycolaldehyde:NAD+ oxidoreductase (rxn03343_c0), EC 1.2.1.5
   H2O + NAD + 3-Methoxy-4-hydroxyphenylglycolaldehyde ⇌ 2 H+ + NADH + Vanillylmandelic acid  (cytosol)
   Genes: NP_414846.1 or NP_415757.1 or NP_415816.1 or NP_415903.4 or NP_415933.1 or NP_415961.1 or NP_416042.2 or NP_417147.1 or NP_418045.4

29. 5-Hydroxyindoleacetaldehyde:NAD+ oxidoreductase (rxn03354_c0), EC 1.2.1.3
   H2O + NAD + 5-Hydroxyindoleacetaldehyde ⇌ 2 H+ + NADH + 5-Hydroxyindoleacetate  (cytosol)
   Genes: NP_414846.1 or NP_415757.1 or NP_415816.1 or NP_415903.4 or NP_415933.1 or NP_415961.1 or NP_416042.2 or NP_417147.1 or NP_418045.4

30. N4-Acetylaminobutanal:NAD+ oxidoreductase (rxn03423_c0), EC 1.2.1.3
   H2O + NAD + N4-Acetylaminobutanal ⇌ 2 H+ + NADH + 4-Acetamidobutanoate  (cytosol)
   Genes: NP_414846.1 or NP_415757.1 or NP_415816.1 or NP_415903.4 or NP_415933.1 or NP_415961.1 or NP_416042.2 or NP_417147.1 or NP_418045.4

31. Chloroacetaldehyde:NAD+ oxidoreductase (rxn03598_c0), EC 1.2.1.4
   H2O + NAD + 2-Chloroethanal ⇌ 2 H+ + NADH + Chloroacetic acid  (cytosol)
   Genes: NP_414846.1 or NP_415757.1 or NP_415816.1 or NP_415903.4 or NP_415933.1 or NP_415961.1 or NP_416042.2 or NP_417147.1 or NP_418045.4

32. 3-Methylbutanol:NAD(P) oxidoreductase (rxn03955_c0), EC 1.1.1.1
   NAD + Isoamyl alcohol ⇌ H+ + NADH + 3-Methylbutanal  (cytosol)
   Genes: NP_414890.1 or NP_415141.1 or NP_415757.1 or NP_415995.4 or NP_416948.4 or NP_417279.2 or YP_026233.1

33. Aldehyde:NAD+ oxidoreductase (rxn04234_c0), EC 1.2.1.3
   H2O + NAD + Perillaldehyde ⇌ 2 H+ + NADH + Perillic acid  (cytosol)
   Genes: NP_414846.1 or NP_415757.1 or NP_415816.1 or NP_415903.4 or NP_415933.1 or NP_415961.1 or NP_416042.2 or NP_417147.1 or NP_418045.4

34. 1-hydroxymethylnaphthalene:NAD+ oxidoreductase (rxn04726_c0), EC 1.1.1.1
   NAD + 1-Naphthalenemethanol ⇌ H+ + NADH + 1-Naphthaldehyde  (cytosol)
   Genes: NP_414890.1 or NP_415141.1 or NP_415757.1 or NP_415995.4 or NP_416948.4 or NP_417279.2 or YP_026233.1

35. (2-naphthyl)methanol:NAD+ oxidoreductase (rxn04736_c0), EC 1.1.1.1
   NAD + (2-Naphthyl)methanol ⇌ H+ + NADH + 2-Naphthaldehyde  (cytosol)
   Genes: NP_414890.1 or NP_415141.1 or NP_415757.1 or NP_415995.4 or NP_416948.4 or NP_417279.2 or YP_026233.1

36. Trichloroethanol:NAD+ oxidoreductase (rxn04908_c0), EC 1.1.1.1
   H+ + NADH + Chloral hydrate → H2O + NAD + Trichloroethanol  (cytosol)
   Genes: NP_414890.1 or NP_415141.1 or NP_415757.1 or NP_415995.4 or NP_416948.4 or NP_417279.2 or YP_026233.1

37. 1-octanal dehydrogenase (NAD+) (rxn09975_c0), EC 1.2.1.3
   H2O + NAD + octanal ⇌ 2 H+ + NADH + octanoate  (cytosol)
   Genes: NP_414846.1 or NP_415757.1 or NP_415816.1 or NP_415903.4 or NP_415933.1 or NP_415961.1 or NP_416042.2 or NP_417147.1 or NP_418045.4

38. fatty aldehyde dehydrogenase (rxn19124_c0), EC 1.2.1.3
   H2O + NAD + 1-Octanal ⇌ 2 H+ + NADH + octanoate  (cytosol)
   Genes: NP_414846.1 or NP_415757.1 or NP_415816.1 or NP_415903.4 or NP_415933.1 or NP_415961.1 or NP_416042.2 or NP_417147.1 or NP_418045.4

39. alcophosphamide:NAD+ oxidoreductase (rxn11809_c0), EC 1.1.1.1
   H+ + NADH + Aldophosphamide ⇌ NAD + Alcophosphamide  (cytosol)
   Genes: NP_414890.1 or NP_415141.1 or NP_415757.1 or NP_415995.4 or NP_416948.4 or NP_417279.2 or YP_026233.1

40. 2-phenyl-1,3-propanediol monocarbamate:NAD+ oxidoreductase (rxn11834_c0), EC 1.1.1.1
   NAD + 2-Phenyl-1,3-propanediol monocarbamate ⇌ H+ + NADH + 3-Carbamoyl-2-phenylpropionaldehyde  (cytosol)
   Genes: NP_414890.1 or NP_415141.1 or NP_415757.1 or NP_415995.4 or NP_416948.4 or NP_417279.2 or YP_026233.1

41. 4-hydroxy-5-phenyltetrahydro-1,3-oxazin-2-one:NAD+ oxidoreductase (rxn11838_c0), EC 1.1.1.1
   NAD + 4-Hydroxy-5-phenyltetrahydro-1,3-oxazin-2-one ⇌ H+ + NADH + 5-Phenyl-1,3-oxazinane-2,4-dione  (cytosol)
   Genes: NP_414890.1 or NP_415141.1 or NP_415757.1 or NP_415995.4 or NP_416948.4 or NP_417279.2 or YP_026233.1

42. trans-3-Chloro-2-propene-1-ol:NAD+ oxidoreductase (rxn14054_c0), EC 1.1.1.1
   NAD + trans-3-Chloro-2-propene-1-ol ⇌ H+ + NADH + 3-Chloroallyl aldehyde  (cytosol)
   Genes: NP_414890.1 or NP_415141.1 or NP_415757.1 or NP_415995.4 or NP_416948.4 or NP_417279.2 or YP_026233.1

43. cis-3-Chloro-2-propene-1-ol:NAD+ oxidoreductase (rxn14089_c0), EC 1.1.1.1
   NAD + cis-3-Chloro-2-propene-1-ol ⇌ H+ + NADH + cis-3-Chloroallyl aldehyde  (cytosol)
   Genes: NP_414890.1 or NP_415141.1 or NP_415757.1 or NP_415995.4 or NP_416948.4 or NP_417279.2 or YP_026233.1

44. 3-Butyn-1-al:NAD+ oxidoreductase (rxn33160_c0), EC 1.2.1.3
   H2O + NAD + 3-Butyn-1-al ⇌ 2 H+ + NADH + 3-Butynoate  (cytosol)
   Genes: NP_414846.1 or NP_415757.1 or NP_415816.1 or NP_415903.4 or NP_415933.1 or NP_415961.1 or NP_416042.2 or NP_417147.1 or NP_418045.4

Genes: NP_414869.1, NP_418493.1, NP_414846.1, NP_415757.1, NP_415816.1, NP_415903.4, NP_415933.1, NP_415961.1, NP_416042.2, NP_417147.1, NP_418045.4, NP_414890.1, NP_415141.1, NP_415995.4, NP_416948.4, NP_417279.2, YP_026233.1, NP_414743.1, NP_414953.2, NP_416295.1, NP_417474.1, NP_417485.4